AGORA 1.03 Moraxella catarrhalis RH4: Lysine metabolism
Organism: Moraxella catarrhalis RH4
9 reactions and 6 genes.

1. Lysine biosynthesis AAA pathway 2/AcetylCoA to Lysine (ACCOALYS2)
   N2-Acetyl-L-aminoadipyl-delta-phosphate + NADPH => N2-Acetyl-L-aminoadipate semialdehyde + NADP+ + phosphate  (cytosol)
   Genes: g.3162.peg.717

2. Dihydrodipicolinate reductase (NADPH), reversible (DHDPRyr)
   2,3-Dihydrodipicolinate + H+ + NADPH <=> NADP+ + 2,3,4,5-Tetrahydrodipicolinate  (cytosol)

3. L,L-diaminopimelate aminotransferase (26DAPLLAT)
   LL-2,6-Diaminoheptanedioate + 2-Oxoglutarate <=> L-glutamate(1-) + H2O + H+ + 2,3,4,5-Tetrahydrodipicolinate  (cytosol)

4. tetrahydrodipicolinate succinylase (THDPS), EC 2.3.1.117
   H2O + Succinyl-CoA + 2,3,4,5-Tetrahydrodipicolinate => CoA + N-Succinyl-2-L-amino-6-oxoheptanedioate  (cytosol)
   Genes: g.3162.peg.1451 or g.3162.peg.1451

5. L-2-Amino-6-oxopimelate conversion to 2,3,4,5-Tetrahydrodipicolinate (spontaneous) (L2A6ODs)
   L-2-Amino-6-oxopimelate => H2O + H+ + 2,3,4,5-Tetrahydrodipicolinate  (cytosol)
   Genes: unknown gene

6. succinyl-diaminopimelate desuccinylase (SDPDS), EC 3.5.1.18
   H2O + N-Succinyl-LL-2,6-diaminoheptanedioate => LL-2,6-Diaminoheptanedioate + Succinate  (cytosol)
   Genes: g.3162.peg.1771

7. diaminopimelate epimerase (DAPE), EC 5.1.1.7
   LL-2,6-Diaminoheptanedioate <=> meso-2,6-Diaminoheptanedioate  (cytosol)
   Genes: g.3162.peg.366

8. diaminopimelate decarboxylase (DAPDC), EC 4.1.1.20
   meso-2,6-Diaminoheptanedioate + H+ => CO2 + L-lysinium(1+)  (cytosol)
   Genes: g.3162.peg.498

9. Lysine 2,3-aminomutase (EC 5.4.3.2) (LYSAM)
   L-lysinium(1+) <=> (3S)-3,6-Diaminohexanoate  (cytosol)
   Genes: g.3162.peg.1827

Genes: g.3162.peg.717, g.3162.peg.498, g.3162.peg.366, g.3162.peg.1827, g.3162.peg.1771, g.3162.peg.1451